Cardiolipin Biosynthesis CL(i-14:0/a-15:0/i-22:0/a-13:0) (SMP0061444, PW062396)

Organism: Homo sapiens
Category: Disease

Summary:
Cardiolipin (CL) is an important component of the inner mitochondrial membrane where it constitutes about 20% of the total lipid composition. It is essential for the optimal function of numerous enzymes that are involved in mitochondrial energy metabolism. (Wikipedia) Cardiolipin biosynthesis occurs mainly in the mitochondria, but there also exists an alternative synthesis route for CDP-diacylglycerol that takes place in the endoplasmic reticulum. This second route may supplement this pathway. All membrane-localized enzymes are coloured dark green in the image. First, dihydroxyacetone phosphate (or glycerone phosphate) from glycolysis is used by the cytosolic enzyme glycerol-3-phosphate dehydrogenase [NAD(+)] to synthesize sn-glycerol 3-phosphate. Second, the mitochondrial outer membrane enzyme glycerol-3-phosphate acyltransferase esterifies an acyl-group to the sn-1 position of sn-glycerol 3-phosphate to form 1-acyl-sn-glycerol 3-phosphate (lysophosphatidic acid or LPA). Third, the enzyme 1-acyl-sn-glycerol-3-phosphate acyltransferase converts LPA into phosphatidic acid (PA or 1,2-diacyl-sn-glycerol 3-phosphate) by esterifying an acyl-group to the sn-2 position of the glycerol backbone. PA is then transferred to the inner mitochondrial membrane to continue cardiolipin synthesis. Fourth, magnesium-dependent phosphatidate cytidylyltransferase catalyzes the conversion of PA into CDP-diacylglycerol. Fifth, CDP-diacylglycerol--glycerol-3-phosphate 3-phosphatidyltransferase synthesizes phosphatidylglycerophosphate (PGP). Sixth, phosphatidylglycerophosphatase and protein-tyrosine phosphatase dephosphorylates PGP to form phosphatidylglycerol (PG). Last, cardiolipin synthase catalyzes the synthesis of cardiolipin by transferring a phosphatidyl group from a second CDP-diacylglycerol to PG. It requires a divalent metal cation cofactor. Newly synthesized cardiolipins undergo remodeling, a process carried out by the enzyme tafazzin. A mutated tafazzin gene disrupts this post-synthetic remodeling and causes Barth syndrome (BTHS), an X-linked human disease (PMID: 16973164). BTHS patients seem to lack acyl specificity and consequently, many potential cardiolipin species can exist (PMID: 16226238).

Reactions and transport:
1. NADH + Dihydroxyacetone phosphate + Hydrogen Ion => NAD + Glycerol 3-phosphate; enzyme: Glycerol-3-phosphate dehydrogenase [NAD(+)], cytoplasmic (GPD1)
2. Isotetradecanoyl-CoA + Glycerol 3-phosphate => Coenzyme A + LPA(i-14:0/0:0); enzyme: Glycerol-3-phosphate acyltransferase 1, mitochondrial (GPAM)
3. LPA(i-14:0/0:0) + Anteisopentadecanoyl-CoA => Coenzyme A + PA(i-14:0/a-15:0); enzyme: 1-acyl-sn-glycerol-3-phosphate acyltransferase epsilon (AGPAT5)
4. Cytidine triphosphate + PA(i-14:0/a-15:0) => CDP-DG(i-14:0/a-15:0) + Pyrophosphate; enzyme: Phosphatidate cytidylyltransferase 2 (CDS2); EC 2.7.7.41
5. CDP-DG(i-14:0/a-15:0) + Glycerol 3-phosphate => Cytidine monophosphate + PGP(i-14:0/a-15:0); enzyme: CDP-diacylglycerol--glycerol-3-phosphate 3-phosphatidyltransferase, mitochondrial (PGS1); EC 2.7.8.5
6. Water + PGP(i-14:0/a-15:0) => PG(i-14:0/a-15:0) + Phosphate; enzyme: Phosphatidylglycerophosphatase and protein-tyrosine phosphatase 1 (PTPMT1)
7. CDP-DG(i-22:0/a-13:0) + PG(i-14:0/a-15:0) => Cytidine monophosphate + CL(i-14:0/a-15:0/i-22:0/a-13:0); enzyme: Cardiolipin synthase (CRLS1)

Linked pathways:
Glycolysis via Dihydroxyacetone phosphate

Proteins:
Phosphatidate cytidylyltransferase 2 (CDS2, O95674); Cardiolipin synthase (CRLS1, Q9UJA2); CDP-diacylglycerol--glycerol-3-phosphate 3-phosphatidyltransferase, mitochondrial (PGS1, Q32NB8); Glycerol-3-phosphate acyltransferase 1, mitochondrial (GPAM, Q9HCL2); Glycerol-3-phosphate dehydrogenase [NAD(+)], cytoplasmic (GPD1, P21695); Phosphatidylglycerophosphatase and protein-tyrosine phosphatase 1 (PTPMT1, Q8WUK0); 1-acyl-sn-glycerol-3-phosphate acyltransferase epsilon (AGPAT5, Q9NUQ2)

Metabolites:
Anteisopentadecanoyl-CoA; CDP-DG(i-14:0/a-15:0); CDP-DG(i-22:0/a-13:0); CL(i-14:0/a-15:0/i-22:0/a-13:0); Coenzyme A; Cytidine monophosphate; Cytidine triphosphate; Dihydroxyacetone phosphate; Glycerol 3-phosphate; Hydrogen Ion; Isotetradecanoyl-CoA; LPA(i-14:0/0:0); NAD; NADH; PA(i-14:0/a-15:0); PG(i-14:0/a-15:0); PGP(i-14:0/a-15:0); Phosphate; Pyrophosphate; Water

References:
PMID 16678169, PMID 21173190, PMID 22409430, PMID 18238778, PMID 16460752, PMID 24549054, PMID 7772607, PMID 14702039, PMID 17974005